Metabolic pathways - Leclercia sp. J807 (part 3 of 10)
KEGG pathway lea01100
Organism: Leclercia sp. J807 (Prokaryotes > Bacteria > Enterobacteria > Leclercia)
Derived from the reference map by orthology, which does not show that the pathway is active here.

## Menaquinone biosynthesis, chorismate (+ polyprenyl-PP) => menaquinol (module M00116, complete in this genome)
(2) Isochorismate <=> 2-Succinyl-5-enolpyruvyl-6-hydroxy-3-cyclohexene-1-carboxylate. Isochorismate + 2-Oxoglutarate <=> 2-Succinyl-5-enolpyruvyl-6-hydroxy-3-cyclohexene-1-carboxylate + CO2 (R08165, EC 2.2.1.9). Catalysed by 2-succinyl-5-enolpyruvyl-6-hydroxy-3-cyclohexene-1-carboxylate synthase: menD (GNG26_15565).
(3) 2-Succinyl-5-enolpyruvyl-6-hydroxy-3-cyclohexene-1-carboxylate <=> (1R,6R)-6-Hydroxy-2-succinylcyclohexa-2,4-diene-1-carboxylate. 2-Succinyl-5-enolpyruvyl-6-hydroxy-3-cyclohexene-1-carboxylate <=> (1R,6R)-6-Hydroxy-2-succinylcyclohexa-2,4-diene-1-carboxylate + Pyruvate (R08166, EC 4.2.99.20). Catalysed by 2-succinyl-6-hydroxy-2,4-cyclohexadiene-1-carboxylate synthase: menH (GNG26_15560).
(4) (1R,6R)-6-Hydroxy-2-succinylcyclohexa-2,4-diene-1-carboxylate <=> 2-Succinylbenzoate. 2-Succinylbenzoate + H2O <=> (1R,6R)-6-Hydroxy-2-succinylcyclohexa-2,4-diene-1-carboxylate (R04031, EC 4.2.1.113). Catalysed by o-succinylbenzoate synthase: menC (GNG26_15550).
(5) 2-Succinylbenzoate <=> 2-Succinylbenzoyl-CoA. ATP + 2-Succinylbenzoate + CoA <=> AMP + Diphosphate + 2-Succinylbenzoyl-CoA (R04030, EC 6.2.1.26). Catalysed by o-succinylbenzoate---CoA ligase: menE (GNG26_15545).
(6) 2-Succinylbenzoyl-CoA <=> 1,4-Dihydroxy-2-naphthoyl-CoA. 2-Succinylbenzoyl-CoA <=> 1,4-Dihydroxy-2-naphthoyl-CoA + H2O (R07263, EC 4.1.3.36). Catalysed by naphthoate synthase: menB (GNG26_15555).
(7) 1,4-Dihydroxy-2-naphthoyl-CoA <=> 1,4-Dihydroxy-2-naphthoate. 1,4-Dihydroxy-2-naphthoyl-CoA + H2O <=> 1,4-Dihydroxy-2-naphthoate + CoA (R07262, EC 3.1.2.28). Catalysed by 1,4-dihydroxy-2-naphthoyl-CoA hydrolase: menI (GNG26_09335).
(8) 1,4-Dihydroxy-2-naphthoate + all-trans-Polyprenyl diphosphate <=> Demethylmenaquinol. all-trans-Polyprenyl diphosphate + 1,4-Dihydroxy-2-naphthoate <=> Demethylmenaquinol + Diphosphate + CO2 (R10757, EC 2.5.1.74). Catalysed by 1,4-dihydroxy-2-naphthoate polyprenyltransferase: menA (GNG26_21640).
(9) Demethylmenaquinol <=> Menaquinol. Demethylmenaquinol + S-Adenosyl-L-methionine <=> Menaquinol + S-Adenosyl-L-homocysteine (R09736, EC 2.1.1.163). Catalysed by demethylmenaquinone methyltransferase / 2-methoxy-6-polyprenyl-1,4-benzoquinol methylase: ubiE (GNG26_21170).

## Ubiquinone biosynthesis, prokaryotes, chorismate (+ polyprenyl-PP) => ubiquinol (module M00117, complete in this genome)
(1) Chorismate <=> 4-Hydroxybenzoate. 4-Hydroxybenzoate + Pyruvate <=> Chorismate (R01302, EC 4.1.3.40). Catalysed by chorismate lyase: ubiC (GNG26_01190).
(2) 4-Hydroxybenzoate + all-trans-Polyprenyl diphosphate <=> 4-Hydroxy-3-polyprenylbenzoate. all-trans-Polyprenyl diphosphate + 4-Hydroxybenzoate <=> 4-Hydroxy-3-polyprenylbenzoate + Diphosphate (R05000, EC 2.5.1.39). Catalysed by 4-hydroxybenzoate polyprenyltransferase: GNG26_01195.
(3) 4-Hydroxy-3-polyprenylbenzoate <=> 2-Polyprenylphenol. 2-Polyprenylphenol + CO2 <=> 4-Hydroxy-3-polyprenylbenzoate (R04985, EC 4.1.1.98). Catalysed by 4-hydroxy-3-polyprenylbenzoate decarboxylase: ubiD (GNG26_21130); flavin prenyltransferase: GNG26_15765, GNG26_17600.
(4) 2-Polyprenylphenol <=> 2-Polyprenyl-6-hydroxyphenol. 2-Polyprenylphenol + NADPH + H+ + Oxygen <=> 2-Polyprenyl-6-hydroxyphenol + NADP+ + H2O (R08768, EC 1.14.13.240). Catalysed by 2-polyprenylphenol 6-hydroxylase: ubiI (GNG26_18210).
(5) 2-Polyprenyl-6-hydroxyphenol <=> 2-Polyprenyl-6-methoxyphenol. 2-Polyprenyl-6-hydroxyphenol + S-Adenosyl-L-methionine <=> 2-Polyprenyl-6-methoxyphenol + S-Adenosyl-L-homocysteine (R08769, EC 2.1.1.222). Catalysed by 2-polyprenyl-6-hydroxyphenyl methylase / 3-demethylubiquinone-9 3-methyltransferase: ubiG (GNG26_15480).
(6) 2-Polyprenyl-6-methoxyphenol <=> 2-Methoxy-6-all-trans-polyprenyl-1,4-benzoquinol. 2-Polyprenyl-6-methoxyphenol + Oxygen <=> 2-Methoxy-6-all-trans-polyprenyl-1,4-benzoquinol + H2O (R12658, EC 1.14.13.-). Catalysed by 2-octaprenyl-6-methoxyphenol hydroxylase: ubiH (GNG26_18215).
(7) 2-Methoxy-6-all-trans-polyprenyl-1,4-benzoquinol <=> 5-Methoxy-2-methyl-3-(all-trans-polyprenyl)benzene-1,4-diol. S-Adenosyl-L-methionine + 2-Methoxy-6-all-trans-polyprenyl-1,4-benzoquinol <=> S-Adenosyl-L-homocysteine + 5-Methoxy-2-methyl-3-(all-trans-polyprenyl)benzene-1,4-diol (R09737, EC 2.1.1.201). Catalysed by demethylmenaquinone methyltransferase / 2-methoxy-6-polyprenyl-1,4-benzoquinol methylase: ubiE.
(8) 5-Methoxy-2-methyl-3-(all-trans-polyprenyl)benzene-1,4-diol <=> 3-Demethylubiquinol. 5-Methoxy-2-methyl-3-(all-trans-polyprenyl)benzene-1,4-diol + Reduced acceptor + Oxygen <=> 3-Demethylubiquinol + Acceptor + H2O (R12067, EC 1.14.99.60). Catalysed by 3-demethoxyubiquinol 3-hydroxylase: ubiF (GNG26_06035).
(9) 3-Demethylubiquinol <=> Ubiquinol. S-Adenosyl-L-methionine + 3-Demethylubiquinol <=> S-Adenosyl-L-homocysteine + Ubiquinol (R12657, EC 2.1.1.64). Catalysed by 2-polyprenyl-6-hydroxyphenyl methylase / 3-demethylubiquinone-9 3-methyltransferase: ubiG.

## C5 isoprenoid biosynthesis, non-mevalonate pathway (module M00096, complete in this genome)
(1) D-Glyceraldehyde 3-phosphate + Pyruvate <=> 1-Deoxy-D-xylulose 5-phosphate. Pyruvate + D-Glyceraldehyde 3-phosphate <=> 1-Deoxy-D-xylulose 5-phosphate + CO2 (R05636, EC 2.2.1.7). Catalysed by 1-deoxy-D-xylulose-5-phosphate synthase: GNG26_04660.
(2) 1-Deoxy-D-xylulose 5-phosphate <=> 2-C-Methyl-D-erythritol 4-phosphate. 2-C-Methyl-D-erythritol 4-phosphate + NADP+ <=> 1-Deoxy-D-xylulose 5-phosphate + NADPH + H+ (R05688, EC 1.1.1.267). Catalysed by 1-deoxy-D-xylulose-5-phosphate reductoisomerase: ispC (GNG26_03815).
(3) 2-C-Methyl-D-erythritol 4-phosphate <=> 4-(Cytidine 5'-diphospho)-2-C-methyl-D-erythritol. 2-C-Methyl-D-erythritol 4-phosphate + CTP <=> 4-(Cytidine 5'-diphospho)-2-C-methyl-D-erythritol + Diphosphate (R05633, EC 2.7.7.60). Catalysed by 2-C-methyl-D-erythritol 4-phosphate cytidylyltransferase: ispD (GNG26_17645).
(4) 4-(Cytidine 5'-diphospho)-2-C-methyl-D-erythritol <=> 2-Phospho-4-(cytidine 5'-diphospho)-2-C-methyl-D-erythritol. 4-(Cytidine 5'-diphospho)-2-C-methyl-D-erythritol + ATP <=> 2-Phospho-4-(cytidine 5'-diphospho)-2-C-methyl-D-erythritol + ADP (R05634, EC 2.7.1.148). Catalysed by 4-diphosphocytidyl-2-C-methyl-D-erythritol kinase: ispE (GNG26_13165).
(5) 2-Phospho-4-(cytidine 5'-diphospho)-2-C-methyl-D-erythritol <=> 2-C-Methyl-D-erythritol 2,4-cyclodiphosphate. 2-Phospho-4-(cytidine 5'-diphospho)-2-C-methyl-D-erythritol <=> 2-C-Methyl-D-erythritol 2,4-cyclodiphosphate + CMP (R05637, EC 4.6.1.12). Catalysed by 2-C-methyl-D-erythritol 2,4-cyclodiphosphate synthase: ispF (GNG26_17640).
(6) 2-C-Methyl-D-erythritol 2,4-cyclodiphosphate <=> 1-Hydroxy-2-methyl-2-butenyl 4-diphosphate. 2-C-Methyl-D-erythritol 2,4-cyclodiphosphate + 2 Reduced ferredoxin <=> 1-Hydroxy-2-methyl-2-butenyl 4-diphosphate + H2O + 2 Oxidized ferredoxin (R08689, EC 1.17.7.1). Catalysed by (E)-4-hydroxy-3-methylbut-2-enyl-diphosphate synthase: ispG (GNG26_16480). Alternatively: 1-Hydroxy-2-methyl-2-butenyl 4-diphosphate + H2O + Oxidized flavodoxin <=> 2-C-Methyl-D-erythritol 2,4-cyclodiphosphate + Reduced flavodoxin (R10859, EC 1.17.7.3). Catalysed by (E)-4-hydroxy-3-methylbut-2-enyl-diphosphate synthase: ispG.
(7) 1-Hydroxy-2-methyl-2-butenyl 4-diphosphate <=> Isopentenyl diphosphate. 1-Hydroxy-2-methyl-2-butenyl 4-diphosphate + 2 Reduced ferredoxin + 2 H+ <=> Isopentenyl diphosphate + 2 Oxidized ferredoxin + H2O (R05884, EC 1.17.7.4). Catalysed by 4-hydroxy-3-methylbut-2-en-1-yl diphosphate reductase: ispH (GNG26_03190).
(8) Isopentenyl diphosphate <=> Dimethylallyl diphosphate (R01123, EC 5.3.3.2). Catalysed by isopentenyl-diphosphate Delta-isomerase: GNG26_06940, GNG26_18120.

## Phenylacetate degradation, phenylaxetate => acetyl-CoA/succinyl-CoA (module M00878, complete in this genome)
(1) Phenylacetic acid <=> Phenylacetyl-CoA. ATP + Phenylacetic acid + CoA <=> AMP + Diphosphate + Phenylacetyl-CoA (R02539, EC 6.2.1.30). Catalysed by phenylacetate-CoA ligase: paaF (GNG26_12270).
(2) Phenylacetyl-CoA <=> 2-(1,2-Epoxy-1,2-dihydrophenyl)acetyl-CoA. Phenylacetyl-CoA + Oxygen + NADPH + H+ <=> 2-(1,2-Epoxy-1,2-dihydrophenyl)acetyl-CoA + H2O + NADP+ (R09838, EC 1.14.13.149). Catalysed by ring-1,2-phenylacetyl-CoA epoxidase subunit PaaA: paaA (GNG26_12320); ring-1,2-phenylacetyl-CoA epoxidase subunit PaaB: GNG26_12315; ring-1,2-phenylacetyl-CoA epoxidase subunit PaaC: paaC (GNG26_12310); ring-1,2-phenylacetyl-CoA epoxidase subunit PaaD: paaJ (GNG26_12305); ring-1,2-phenylacetyl-CoA epoxidase subunit PaaE: paaK (GNG26_12300).
(3) 2-(1,2-Epoxy-1,2-dihydrophenyl)acetyl-CoA <=> 2-Oxepin-2(3H)-ylideneacetyl-CoA (R09837, EC 5.3.3.18). Catalysed by 2-(1,2-epoxy-1,2-dihydrophenyl)acetyl-CoA isomerase: paaB (GNG26_12290).
(4) 2-Oxepin-2(3H)-ylideneacetyl-CoA <=> 3-Oxo-5,6-dehydrosuberyl-CoA semialdehyde. 2-Oxepin-2(3H)-ylideneacetyl-CoA + H2O <=> 3-Oxo-5,6-dehydrosuberyl-CoA semialdehyde (R09836, EC 3.3.2.12). Catalysed by oxepin-CoA hydrolase / 3-oxo-5,6-dehydrosuberyl-CoA semialdehyde dehydrogenase: paaZ (GNG26_12325).
(5) 3-Oxo-5,6-dehydrosuberyl-CoA semialdehyde <=> 3-Oxo-5,6-dehydrosuberyl-CoA. 3-Oxo-5,6-dehydrosuberyl-CoA semialdehyde + NADP+ + H2O <=> 3-Oxo-5,6-dehydrosuberyl-CoA + NADPH + H+ (R09820, EC 1.2.1.91). Catalysed by oxepin-CoA hydrolase / 3-oxo-5,6-dehydrosuberyl-CoA semialdehyde dehydrogenase: paaZ.
(6) 3-Oxo-5,6-dehydrosuberyl-CoA <=> 5-Carboxy-2-pentenoyl-CoA. 3-Oxo-5,6-dehydrosuberyl-CoA + CoA <=> 5-Carboxy-2-pentenoyl-CoA + Acetyl-CoA (R09839, EC 2.3.1.223). Catalysed by 3-oxo-5,6-didehydrosuberyl-CoA/3-oxoadipyl-CoA thiolase: pcaF (GNG26_12275); 2-(1,2-epoxy-1,2-dihydrophenyl)acetyl-CoA isomerase: paaB.
(7) 5-Carboxy-2-pentenoyl-CoA <=> (3S)-3-Hydroxyadipyl-CoA. 5-Carboxy-2-pentenoyl-CoA + H2O <=> (3S)-3-Hydroxyadipyl-CoA (R06942, EC 4.2.1.17). Catalysed by enoyl-CoA hydratase: GNG26_12295; 3-hydroxyacyl-CoA dehydrogenase / enoyl-CoA hydratase / 3-hydroxybutyryl-CoA epimerase: fadJ; 3-hydroxyacyl-CoA dehydrogenase / enoyl-CoA hydratase / 3-hydroxybutyryl-CoA epimerase / enoyl-CoA isomerase: fadB.
(8) (3S)-3-Hydroxyadipyl-CoA <=> 3-Oxoadipyl-CoA. (3S)-3-Hydroxyadipyl-CoA + NAD+ <=> 3-Oxoadipyl-CoA + NADH + H+ (R06941, EC 1.1.1.157, 1.1.1.35). Catalysed by 3-hydroxybutyryl-CoA dehydrogenase: paaC (GNG26_12285); 3-hydroxyacyl-CoA dehydrogenase / enoyl-CoA hydratase / 3-hydroxybutyryl-CoA epimerase: fadJ; 3-hydroxyacyl-CoA dehydrogenase / enoyl-CoA hydratase / 3-hydroxybutyryl-CoA epimerase / enoyl-CoA isomerase: fadB.
(9) 3-Oxoadipyl-CoA <=> Succinyl-CoA. Succinyl-CoA + Acetyl-CoA <=> CoA + 3-Oxoadipyl-CoA (R00829, EC 2.3.1.16, 2.3.1.174). Catalysed by acetyl-CoA acyltransferase: fadI, fadA; 3-oxo-5,6-didehydrosuberyl-CoA/3-oxoadipyl-CoA thiolase: pcaF.

## Thiamine biosynthesis, prokaryotes, AIR (+ DXP/tyrosine) => TMP/TPP (module M00127, complete in this genome)
(1) Sulfur-carrier protein <=> Adenylyl-[sulfur-carrier protein]. Sulfur-carrier protein + ATP <=> Adenylyl-[sulfur-carrier protein] + Diphosphate (R07459, EC 2.7.7.73). Catalysed by sulfur carrier protein ThiS adenylyltransferase: moeB (GNG26_00995).
(2) Adenylyl-[sulfur-carrier protein] <=> Thiocarboxy-[sulfur-carrier protein]. [Enzyme]-S-sulfanylcysteine + Adenylyl-[sulfur-carrier protein] + Reduced acceptor <=> AMP + Thiocarboxy-[sulfur-carrier protein] + [Enzyme]-cysteine + Acceptor (R07461, EC 2.8.1.4). Catalysed by tRNA uracil 4-sulfurtransferase: thiI (GNG26_04675).
(3) New starting compound: L-Tyrosine <=> Iminoglycine. L-Tyrosine + S-Adenosyl-L-methionine + Reduced acceptor <=> Iminoglycine + 4-Cresol + 5'-Deoxyadenosine + L-Methionine + Acceptor (R10246, EC 4.1.99.19). Catalysed by 2-iminoacetate synthase: thiH (GNG26_00980).
(4) 1-Deoxy-D-xylulose 5-phosphate + Iminoglycine + Thiocarboxy-[sulfur-carrier protein] <=> 2-[(2R,5Z)-2-Carboxy-4-methylthiazol-5(2H)-ylidene]ethyl phosphate. 1-Deoxy-D-xylulose 5-phosphate + Iminoglycine + Thiocarboxy-[sulfur-carrier protein] <=> 2-[(2R,5Z)-2-Carboxy-4-methylthiazol-5(2H)-ylidene]ethyl phosphate + Sulfur-carrier protein + 2 H2O (R10247, EC 2.8.1.10). Catalysed by thiazole synthase: GNG26_00985.
(5) 2-[(2R,5Z)-2-Carboxy-4-methylthiazol-5(2H)-ylidene]ethyl phosphate <=> 2-(2-Carboxy-4-methylthiazol-5-yl)ethyl phosphate. Reaction R09977. No gene is listed for this step.
(6) New starting compound: Aminoimidazole ribotide <=> 4-Amino-2-methyl-5-(phosphooxymethyl)pyrimidine. Aminoimidazole ribotide + S-Adenosyl-L-methionine <=> 4-Amino-2-methyl-5-(phosphooxymethyl)pyrimidine + 5'-Deoxyadenosine + L-Methionine + Formate + CO (R03472, EC 4.1.99.17). Catalysed by phosphomethylpyrimidine synthase: thiC (GNG26_01005).
(7) 4-Amino-2-methyl-5-(phosphooxymethyl)pyrimidine <=> 4-Amino-5-hydroxymethyl-2-methylpyrimidine diphosphate. ATP + 4-Amino-2-methyl-5-(phosphooxymethyl)pyrimidine <=> ADP + 4-Amino-5-hydroxymethyl-2-methylpyrimidine diphosphate (R04509, EC 2.7.4.7). Catalysed by hydroxymethylpyrimidine/phosphomethylpyrimidine kinase: thiD (GNG26_14975).
(8) 4-Amino-5-hydroxymethyl-2-methylpyrimidine diphosphate + 2-(2-Carboxy-4-methylthiazol-5-yl)ethyl phosphate <=> Thiamin monophosphate. 4-Amino-5-hydroxymethyl-2-methylpyrimidine diphosphate + 2-(2-Carboxy-4-methylthiazol-5-yl)ethyl phosphate <=> Thiamin monophosphate + Diphosphate + CO2 (R10712, EC 2.5.1.3). Catalysed by thiamine-phosphate pyrophosphorylase: thiE (GNG26_01000).
(9) Thiamin monophosphate <=> Thiamin diphosphate. ATP + Thiamin monophosphate <=> ADP + Thiamin diphosphate (R00617, EC 2.7.4.16). Catalysed by thiamine-monophosphate kinase: thiL (GNG26_04650).

## Deoxyribonucleotide biosynthesis, ADP/GDP/CDP/UDP => dATP/dGTP/dCTP/dUTP (module M00053, complete in this genome)
(1) ADP <=> dADP. dADP + Thioredoxin disulfide + H2O <=> Thioredoxin + ADP (R02017, EC 1.17.4.1). Catalysed by ribonucleoside-diphosphate reductase alpha chain: nrdA (GNG26_15485), nrdE (GNG26_17345); ribonucleoside-diphosphate reductase beta chain: nrdB (GNG26_15490), nrdF (GNG26_17350).
(2) dADP <=> dATP. ATP + dADP <=> ADP + dATP (R01137, EC 2.7.4.6). Catalysed by nucleoside-diphosphate kinase: GNG26_16495.
(3) New starting compound: GDP <=> dGDP. dGDP + Thioredoxin disulfide + H2O <=> GDP + Thioredoxin (R02019, EC 1.17.4.1). Catalysed by ribonucleoside-diphosphate reductase alpha chain: nrdA, nrdE; ribonucleoside-diphosphate reductase beta chain: nrdB, nrdF.
(4) dGDP <=> dGTP. ATP + dGDP <=> ADP + dGTP (R01857, EC 2.7.4.6). Catalysed by nucleoside-diphosphate kinase: GNG26_16495.
(5) New starting compound: CDP <=> dCDP. dCDP + Thioredoxin disulfide + H2O <=> Thioredoxin + CDP (R02024, EC 1.17.4.1). Catalysed by ribonucleoside-diphosphate reductase alpha chain: nrdA, nrdE; ribonucleoside-diphosphate reductase beta chain: nrdB, nrdF.
(6) dCDP <=> dCTP. ATP + dCDP <=> ADP + dCTP (R02326, EC 2.7.4.6). Catalysed by nucleoside-diphosphate kinase: GNG26_16495.
(7) New starting compound: UDP <=> dUDP. dUDP + Thioredoxin disulfide + H2O <=> Thioredoxin + UDP (R02018, EC 1.17.4.1). Catalysed by ribonucleoside-diphosphate reductase alpha chain: nrdA, nrdE; ribonucleoside-diphosphate reductase beta chain: nrdB, nrdF.
(8) dUDP <=> dUTP. ATP + dUDP <=> ADP + dUTP (R02331, EC 2.7.4.6). Catalysed by nucleoside-diphosphate kinase: GNG26_16495.

## Gluconeogenesis, oxaloacetate => fructose-6P (module M00003, complete in this genome)
(1) Oxaloacetate <=> Phosphoenolpyruvate. ATP + Oxaloacetate <=> ADP + Phosphoenolpyruvate + CO2 (R00341, EC 4.1.1.49). Catalysed by phosphoenolpyruvate carboxykinase (ATP): pckA (GNG26_20450).
(2) Phosphoenolpyruvate <=> 2-Phospho-D-glycerate. Reaction R00658 (GNG26_17730), as in step 9 of module M00001.
(3) 2-Phospho-D-glycerate <=> 3-Phospho-D-glycerate. Reaction R01518 (gpmA, gpmM, gpmB), as in step 8 of module M00001.
(4) 3-Phospho-D-glycerate <=> 3-Phospho-D-glyceroyl phosphate. Reaction R01512 (GNG26_18280), as in step 7 of module M00001.
(5) 3-Phospho-D-glyceroyl phosphate <=> D-Glyceraldehyde 3-phosphate. Reaction R01061 (gapA, gap), as in step 6 of module M00001.
(6) D-Glyceraldehyde 3-phosphate <=> Glycerone phosphate. Reaction R01015 (tpiA), as in step 5 of module M00001.
(7) Glycerone phosphate + D-Glyceraldehyde 3-phosphate <=> D-Fructose 1,6-bisphosphate. Reaction R01068 (GNG26_01400, fbaA, GNG26_04240, fbaB), as in step 4 of module M00001.
(8) D-Fructose 1,6-bisphosphate <=> D-Fructose 6-phosphate. D-Fructose 1,6-bisphosphate + H2O <=> D-Fructose 6-phosphate + Orthophosphate (R00762, EC 3.1.3.11). Catalysed by fructose-1,6-bisphosphatase II: glpX (GNG26_21675); fructose-1,6-bisphosphatase I: GNG26_02095.

## Siroheme biosynthesis, glutamyl-tRNA => siroheme (module M00846, complete in this genome)
(1) L-Glutamyl-tRNA(Glu) <=> (S)-4-Amino-5-oxopentanoate. Reaction R04109 (hemA), as in step 2 of module M00121.
(2) (S)-4-Amino-5-oxopentanoate <=> 5-Aminolevulinate. Reaction R02272 (hemL), as in step 3 of module M00121.
(3) 5-Aminolevulinate <=> Porphobilinogen. Reaction R00036 (hemB), as in step 4 of module M00121.
(4) Porphobilinogen <=> Hydroxymethylbilane. Reaction R00084 (hemC), as in step 5 of module M00121.
(5) Hydroxymethylbilane <=> Uroporphyrinogen III. Reaction R03165 (hemD), as in step 6 of module M00121.
(6) Uroporphyrinogen III <=> Precorrin 2. 2 S-Adenosyl-L-methionine + Uroporphyrinogen III <=> 2 S-Adenosyl-L-homocysteine + Precorrin 2 (R03194, EC 2.1.1.107). Catalysed by uroporphyrin-III C-methyltransferase / precorrin-2 dehydrogenase / sirohydrochlorin ferrochelatase: cobA (GNG26_17675), cobA (GNG26_20350); uroporphyrin-III C-methyltransferase: hemX (GNG26_21300).
(7) Precorrin 2 <=> Sirohydrochlorin. Precorrin 2 + NAD+ <=> Sirohydrochlorin + NADH + H+ (R03947, EC 1.3.1.76). Catalysed by uroporphyrin-III C-methyltransferase / precorrin-2 dehydrogenase / sirohydrochlorin ferrochelatase: cobA.
(8) Sirohydrochlorin <=> Siroheme. Siroheme + 2 H+ <=> Fe2+ + Sirohydrochlorin (R02864, EC 4.99.1.4). Catalysed by uroporphyrin-III C-methyltransferase / precorrin-2 dehydrogenase / sirohydrochlorin ferrochelatase: cobA.

## Ubiquinone biosynthesis, O2-independent, prokaryotes, chorismate (+ polyprenyl-PP) => ubiquinol (module M00989, complete in this genome)
(1) Chorismate <=> 4-Hydroxybenzoate. Reaction R01302 (ubiC), as in step 1 of module M00117.
(2) 4-Hydroxybenzoate + all-trans-Polyprenyl diphosphate <=> 4-Hydroxy-3-polyprenylbenzoate. Reaction R05000 (GNG26_01195), as in step 2 of module M00117.
(3) 4-Hydroxy-3-polyprenylbenzoate <=> 2-Polyprenylphenol. Reaction R04985 (ubiD, GNG26_15765, GNG26_17600), as in step 3 of module M00117.
(4) 2-Polyprenylphenol <=> 2-Polyprenyl-6-hydroxyphenol. 2-Polyprenylphenol + Prephenate + Acceptor <=> 2-Polyprenyl-6-hydroxyphenol + Phenylpyruvate + CO2 + Reduced acceptor (R13439, EC 1.97.1.15). Catalysed by 2-(all-trans-polyprenyl)phenol 6-hydroxylase (prephenate) UbiU: GNG26_19310; 2-(all-trans-polyprenyl)phenol 6-hydroxylase (prephenate) UbiV: GNG26_19315.
(5) 2-Polyprenyl-6-hydroxyphenol <=> 2-Polyprenyl-6-methoxyphenol. Reaction R08769 (ubiG), as in step 5 of module M00117.
(6) 2-Polyprenyl-6-methoxyphenol <=> 2-Methoxy-6-all-trans-polyprenyl-1,4-benzoquinol. 2-Polyprenyl-6-methoxyphenol + Prephenate + Acceptor <=> 2-Methoxy-6-all-trans-polyprenyl-1,4-benzoquinol + Phenylpyruvate + CO2 + Reduced acceptor (R13440, EC 1.97.1.15). Catalysed by 2-(all-trans-polyprenyl)phenol 6-hydroxylase (prephenate) UbiU: GNG26_19310; 2-(all-trans-polyprenyl)phenol 6-hydroxylase (prephenate) UbiV: GNG26_19315.
(7) 2-Methoxy-6-all-trans-polyprenyl-1,4-benzoquinol <=> 5-Methoxy-2-methyl-3-(all-trans-polyprenyl)benzene-1,4-diol. Reaction R09737 (ubiE), as in step 7 of module M00117.
(8) 5-Methoxy-2-methyl-3-(all-trans-polyprenyl)benzene-1,4-diol <=> 3-Demethylubiquinol. 5-Methoxy-2-methyl-3-(all-trans-polyprenyl)benzene-1,4-diol + Prephenate + Acceptor <=> 3-Demethylubiquinol + Phenylpyruvate + CO2 + Reduced acceptor (R13441, EC 1.97.1.15). Catalysed by 2-(all-trans-polyprenyl)phenol 6-hydroxylase (prephenate) UbiU: GNG26_19310; 2-(all-trans-polyprenyl)phenol 6-hydroxylase (prephenate) UbiV: GNG26_19315.
(9) 3-Demethylubiquinol <=> Ubiquinol. Reaction R12657 (ubiG), as in step 9 of module M00117.

## PreQ1 biosynthesis, GTP => 7-Aminomethyl-7-deazaguanine (module M00988, complete in this genome)
(1) GTP <=> Formamidopyrimidine nucleoside triphosphate. Reaction R00428 (folE), as in step 1 of module M00126.
(2) Formamidopyrimidine nucleoside triphosphate <=> 2,5-Diaminopyrimidine nucleoside triphosphate. Reaction R05046 (folE), as in step 2 of module M00126.
(3) 2,5-Diaminopyrimidine nucleoside triphosphate <=> 2,5-Diamino-6-(5'-triphosphoryl-3',4'-trihydroxy-2'-oxopentyl)-amino-4-oxopyrimidine. Reaction R05048 (folE), as in step 3 of module M00126.
(4) 2,5-Diamino-6-(5'-triphosphoryl-3',4'-trihydroxy-2'-oxopentyl)-amino-4-oxopyrimidine <=> 7,8-Dihydroneopterin 3'-triphosphate. Reaction R04639 (folE), as in step 4 of module M00126.
(5) 7,8-Dihydroneopterin 3'-triphosphate <=> 6-Carboxy-5,6,7,8-tetrahydropterin. 7,8-Dihydroneopterin 3'-triphosphate + H2O <=> 6-Carboxy-5,6,7,8-tetrahydropterin + Acetaldehyde + Triphosphate (R09959, EC 4.1.2.50). Catalysed by 6-pyruvoyltetrahydropterin/6-carboxytetrahydropterin synthase: queD (GNG26_17700).
(6) 6-Carboxy-5,6,7,8-tetrahydropterin <=> 7-Carboxy-7-carbaguanine. 6-Carboxy-5,6,7,8-tetrahydropterin <=> 7-Carboxy-7-carbaguanine + Ammonia (R10002, EC 4.3.99.3). Catalysed by 7-carboxy-7-deazaguanine synthase: queE (GNG26_17720).
(7) 7-Carboxy-7-carbaguanine <=> 7-Cyano-7-carbaguanine. 2 ATP + Ammonia + 7-Carboxy-7-carbaguanine <=> 2 AMP + 2 Diphosphate + 7-Cyano-7-carbaguanine (R09978, EC 6.3.4.20). Catalysed by 7-cyano-7-deazaguanine synthase: queC (GNG26_04785).
(8) 7-Cyano-7-carbaguanine <=> 7-Aminomethyl-7-carbaguanine. 7-Aminomethyl-7-carbaguanine + 2 NADP+ <=> 7-Cyano-7-carbaguanine + 2 NADPH + 2 H+ (R07605, EC 1.7.1.13). Catalysed by 7-cyano-7-deazaguanine reductase: queF (GNG26_17800).

## Shikimate pathway, phosphoenolpyruvate + erythrose-4P => chorismate (module M00022, complete in this genome)
(1) Phosphoenolpyruvate + D-Erythrose 4-phosphate <=> 2-Dehydro-3-deoxy-D-arabino-heptonate 7-phosphate. Phosphoenolpyruvate + D-Erythrose 4-phosphate + H2O <=> 2-Dehydro-3-deoxy-D-arabino-heptonate 7-phosphate + Orthophosphate (R01826, EC 2.5.1.54). Catalysed by 3-deoxy-7-phosphoheptulonate synthase: aroG (GNG26_06375), aroH (GNG26_09290), aroF (GNG26_16895).
(2) 2-Dehydro-3-deoxy-D-arabino-heptonate 7-phosphate <=> 3-Dehydroquinate. 2-Dehydro-3-deoxy-D-arabino-heptonate 7-phosphate <=> 3-Dehydroquinate + Orthophosphate (R03083, EC 4.2.3.4). Catalysed by 3-dehydroquinate synthase: aroB (GNG26_20385).
(3) 3-Dehydroquinate <=> 3-Dehydroshikimate. 3-Dehydroquinate <=> 3-Dehydroshikimate + H2O (R03084, EC 4.2.1.10). Catalysed by 3-dehydroquinate dehydratase II: aroQ (GNG26_19790).
(4) 3-Dehydroshikimate <=> Shikimate. Shikimate + NADP+ <=> 3-Dehydroshikimate + NADPH + H+ (R02413, EC 1.1.1.25). Catalysed by shikimate dehydrogenase: aroE (GNG26_19930).
(5) Shikimate <=> Shikimate 3-phosphate. ATP + Shikimate <=> ADP + Shikimate 3-phosphate (R02412, EC 2.7.1.71). Catalysed by shikimate kinase: aroL (GNG26_04505), aroK (GNG26_20390).
(6) Shikimate 3-phosphate <=> 5-O-(1-Carboxyvinyl)-3-phosphoshikimate. Phosphoenolpyruvate + Shikimate 3-phosphate <=> Orthophosphate + 5-O-(1-Carboxyvinyl)-3-phosphoshikimate (R03460, EC 2.5.1.19). Catalysed by 3-phosphoshikimate 1-carboxyvinyltransferase: aroA (GNG26_07360).
(7) 5-O-(1-Carboxyvinyl)-3-phosphoshikimate <=> Chorismate. 5-O-(1-Carboxyvinyl)-3-phosphoshikimate <=> Chorismate + Orthophosphate (R01714, EC 4.2.3.5). Catalysed by chorismate synthase: aroC (GNG26_15855).

## NAD biosynthesis, aspartate => quinolinate => NAD (module M00115, complete in this genome)
(1) L-Aspartate <=> Iminoaspartate. L-Aspartate + Oxygen <=> Iminoaspartate + Hydrogen peroxide (R00481, EC 1.4.3.16). Catalysed by L-aspartate oxidase: nadB (GNG26_16770). Alternatively: L-Aspartate + NAD+ <=> Iminoaspartate + NADH + H+ (R07410, EC 1.4.1.21). Catalysed by aspartate dehydrogenase: GNG26_18310. Alternatively: L-Aspartate + NADP+ <=> Iminoaspartate + NADPH + H+ (R07407, EC 1.4.1.21). Catalysed by aspartate dehydrogenase: GNG26_18310.
(2) Iminoaspartate <=> Quinolinate. Quinolinate + 2 H2O + Orthophosphate <=> Iminoaspartate + Glycerone phosphate (R04292, EC 2.5.1.72). Catalysed by quinolinate synthase: nadA (GNG26_06355).
(3) Quinolinate <=> Nicotinate D-ribonucleotide. Nicotinate D-ribonucleotide + Diphosphate + CO2 <=> Quinolinate + 5-Phospho-alpha-D-ribose 1-diphosphate (R03348, EC 2.4.2.19). Catalysed by nicotinate-nucleotide pyrophosphorylase (carboxylating): nadC (GNG26_03530).
(4) Nicotinate D-ribonucleotide <=> Deamino-NAD+. ATP + Nicotinate D-ribonucleotide <=> Diphosphate + Deamino-NAD+ (R03005, EC 2.7.7.1, 2.7.7.18). Catalysed by nicotinate-nucleotide adenylyltransferase: nadD (GNG26_05960); HTH-type transcriptional regulator, transcriptional repressor of NAD biosynthesis genes: nadR (GNG26_03015).
(5) Deamino-NAD+ <=> NAD+. ATP + Deamino-NAD+ + Ammonia <=> AMP + Diphosphate + NAD+ (R00189, EC 6.3.1.5). Catalysed by NAD+ synthase: nadE (GNG26_09105).

## Pyridoxal phosphate biosynthesis, erythrose-4P => pyridoxal-P (module M00124, complete in this genome)
(1) D-Erythrose 4-phosphate <=> 4-Phospho-D-erythronate. D-Erythrose 4-phosphate + NAD+ + H2O <=> 4-Phospho-D-erythronate + NADH + H+ (R01825, EC 1.2.1.72). Catalysed by D-erythrose 4-phosphate dehydrogenase: GNG26_18285.
(2) 4-Phospho-D-erythronate <=> 2-Oxo-3-hydroxy-4-phosphobutanoate. 4-Phospho-D-erythronate + NAD+ <=> 2-Oxo-3-hydroxy-4-phosphobutanoate + NADH + H+ (R04210, EC 1.1.1.290). Catalysed by erythronate-4-phosphate dehydrogenase: pdxB (GNG26_15810).
(3) 2-Oxo-3-hydroxy-4-phosphobutanoate <=> O-Phospho-4-hydroxy-L-threonine. O-Phospho-4-hydroxy-L-threonine + 2-Oxoglutarate <=> 2-Oxo-3-hydroxy-4-phosphobutanoate + L-Glutamate (R05085, EC 2.6.1.52). Catalysed by phosphoserine aminotransferase: serC (GNG26_07355).
(4) O-Phospho-4-hydroxy-L-threonine <=> 2-Amino-3-oxo-4-phosphonooxybutyrate. O-Phospho-4-hydroxy-L-threonine + NAD+ <=> 2-Amino-3-oxo-4-phosphonooxybutyrate + NADH + H+ (R05681, EC 1.1.1.262). Catalysed by 4-hydroxythreonine-4-phosphate dehydrogenase: pdxA (GNG26_03265).
(5) 2-Amino-3-oxo-4-phosphonooxybutyrate <=> 3-Amino-2-oxopropyl phosphate. 2-Amino-3-oxo-4-phosphonooxybutyrate <=> 3-Amino-2-oxopropyl phosphate + CO2 (R07406, EC 1.1.1.262). Catalysed by 4-hydroxythreonine-4-phosphate dehydrogenase: pdxA.
(6) 3-Amino-2-oxopropyl phosphate <=> Pyridoxine phosphate. 3-Amino-2-oxopropyl phosphate + 1-Deoxy-D-xylulose 5-phosphate <=> Pyridoxine phosphate + Orthophosphate + 2 H2O (R05838, EC 2.6.99.2). Catalysed by pyridoxine 5-phosphate synthase: pdxJ (GNG26_16715).
(7) Pyridoxine phosphate <=> Pyridoxal phosphate. Pyridoxine phosphate + Oxygen <=> Hydrogen peroxide + Pyridoxal phosphate (R00278, EC 1.4.3.5). Catalysed by pyridoxamine 5'-phosphate oxidase: pdxH (GNG26_09700).

## Lysine degradation, bacteria, L-lysine => succinate (module M00956, complete in this genome)
(1) L-Lysine <=> Cadaverine. L-Lysine <=> Cadaverine + CO2 (R00462, EC 4.1.1.18). Catalysed by lysine decarboxylase: ldcC (GNG26_03880).
(2) Cadaverine <=> 5-Aminopentanal. Cadaverine + 2-Oxoglutarate <=> 5-Aminopentanal + L-Glutamate (R12214, EC 2.6.1.82). Catalysed by putrescine aminotransferase: ygjG (GNG26_19060).
(3) 5-Aminopentanal <=> 5-Aminopentanoate. 5-Aminopentanal + NAD+ + H2O <=> 5-Aminopentanoate + NADH + H+ (R12215, EC 1.2.1.19). Catalysed by aminobutyraldehyde dehydrogenase: patD (GNG26_02405), patD (GNG26_11675).
(4) 5-Aminopentanoate <=> 5-Oxopentanoate. 5-Aminopentanoate + 2-Oxoglutarate <=> 5-Oxopentanoate + L-Glutamate (R02274, EC 2.6.1.48). Catalysed by 4-aminobutyrate aminotransferase / (S)-3-amino-2-methylpropionate transaminase / 5-aminovalerate transaminase: gabT (GNG26_02380).
(5) 5-Oxopentanoate <=> Glutarate. 5-Oxopentanoate + NAD+ + H2O <=> Glutarate + NADH + H+ (R02401, EC 1.2.1.20). Catalysed by succinate-semialdehyde dehydrogenase / glutarate-semialdehyde dehydrogenase: gabD (GNG26_02385), GNG26_02640, GNG26_19710.
(6) Glutarate + 2-Oxoglutarate <=> (S)-2-Hydroxyglutarate + Succinate. Glutarate + 2-Oxoglutarate + Oxygen <=> (S)-2-Hydroxyglutarate + Succinate + CO2 (R12216, EC 1.14.11.64). Catalysed by glutarate dioxygenase: csiD (GNG26_02395).
(7) (S)-2-Hydroxyglutarate <=> 2-Oxoglutarate. (S)-2-Hydroxyglutarate + Quinone <=> 2-Oxoglutarate + Hydroquinone (R12217, EC 1.1.5.13). Catalysed by (S)-2-hydroxyglutarate dehydrogenase: lhgO (GNG26_02390).

## UDP-MurNAc biosynthesis, Fru-6P => UDP-MurNAc (module M00995, complete in this genome)
(1) D-Fructose 6-phosphate <=> D-Glucosamine 6-phosphate. L-Glutamine + D-Fructose 6-phosphate <=> L-Glutamate + D-Glucosamine 6-phosphate (R00768, EC 2.6.1.16). Catalysed by glutamine---fructose-6-phosphate transaminase (isomerizing): glmS (GNG26_22365).
(2) D-Glucosamine 6-phosphate <=> alpha-D-Glucosamine 1-phosphate. alpha-D-Glucosamine 1-phosphate <=> D-Glucosamine 6-phosphate (R02060, EC 5.4.2.10). Catalysed by phosphoglucosamine mutase: glmM (GNG26_19400).
(3) alpha-D-Glucosamine 1-phosphate <=> N-Acetyl-alpha-D-glucosamine 1-phosphate. Acetyl-CoA + alpha-D-Glucosamine 1-phosphate <=> CoA + N-Acetyl-alpha-D-glucosamine 1-phosphate (R05332, EC 2.3.1.157). Catalysed by bifunctional UDP-N-acetylglucosamine pyrophosphorylase / glucosamine-1-phosphate N-acetyltransferase: glmU (GNG26_22360).
